Pathway: Degradation of aromatic compounds - Deinococcus peraridilitoris
KEGG pathway dpd01220
Organism: Deinococcus peraridilitoris (Prokaryotes > Bacteria > Deinococcota > Deinococcus)
Genes are placed on KEGG's reference pathway by orthology. The organism may not use every step.
Only part of this genome's gene assignments is listed here.
Class: Pathway map

Microorganisms are known to be capable of degrading diverse chemical substances including man-made chemicals in the environment that are mostly aromatic compounds. This diagram illustrates combination patterns of reaction modules for biodegradation of aromatic compounds, consisting of three main types of ring dihydroxylation modules, followed by meta- or ortho-cleavage modules, together with an optional preprocessing module for converting methyl group to carboxyl group on the aromatic ring.

## Reactions
  Catechol => 2-Hydroxymuconate semialdehyde. Catechol + Oxygen <=> 2-Hydroxymuconate semialdehyde (R00816, EC 1.13.11.2). Catalysed by catechol 2,3-dioxygenase: Deipe_1815, Deipe_3516.
  4-Methylcatechol => 2-Hydroxy-5-methyl-cis,cis-muconic semialdehyde. 4-Methylcatechol + Oxygen <=> 2-Hydroxy-5-methyl-cis,cis-muconic semialdehyde (R05295, EC 1.13.11.2). Catalysed by catechol 2,3-dioxygenase: Deipe_1815, Deipe_3516.
  5-Carboxy-2-oxohept-3-enedioate => 2-Hydroxyhepta-2,4-dienedioate. 5-Carboxy-2-oxohept-3-enedioate <=> 2-Hydroxyhepta-2,4-dienedioate + CO2 (R04380, EC 4.1.1.68). Catalysed by 5-oxopent-3-ene-1,2,5-tricarboxylate decarboxylase / 2-hydroxyhepta-2,4-diene-1,7-dioate isomerase: Deipe_0880.
  2-Hydroxyhepta-2,4-dienedioate => 2-Oxohept-3-enedioate. 2-Oxohept-3-enedioate <=> 2-Hydroxyhepta-2,4-dienedioate (R04134, EC 5.3.3.-). Catalysed by 5-oxopent-3-ene-1,2,5-tricarboxylate decarboxylase / 2-hydroxyhepta-2,4-diene-1,7-dioate isomerase: Deipe_0880.
  2-Carboxy-2,5-dihydro-5-oxofuran-2-acetate => 2-Oxo-2,3-dihydrofuran-5-acetate. 2-Carboxy-2,5-dihydro-5-oxofuran-2-acetate <=> 2-Oxo-2,3-dihydrofuran-5-acetate + CO2 (R03470, EC 4.1.1.44). Catalysed by 4-carboxymuconolactone decarboxylase: Deipe_0317.
  2,3-Dihydroxytoluene => 2-Hydroxy-6-keto-2,4-heptadienoate. 2,3-Dihydroxytoluene + Oxygen <=> 2-Hydroxy-6-keto-2,4-heptadienoate (R04089, EC 1.13.11.2). Catalysed by catechol 2,3-dioxygenase: Deipe_1815, Deipe_3516.
  3-Vinylcatechol => 2-Hydroxy-6-oxoocta-2,4,7-trienoate. 3-Vinylcatechol + Oxygen <=> 2-Hydroxy-6-oxoocta-2,4,7-trienoate (R05404, EC 1.13.11.2). Catalysed by catechol 2,3-dioxygenase: Deipe_1815, Deipe_3516.
